C_acetobutylicum (DriesClose/Validation-PaRMMoSaHN): heterolactic fermentation
Organism: an organism or community that the file does not name
52 reactions and 26 genes.

1. acetyl-CoA:phosphate acetyltransferase, EC 2.3.1.8
   Phosphate + Acetyl-CoA ⇌ CoA + Acetylphosphate  (cytosol)
   Genes: BCPNCO_08995
   KEGG R00230; MetaNetX MNXR103319

2. ATP:D-glucose 6-phosphotransferase, EC 2.7.1.1, 2.7.1.2
   D-Glucose + ATP → H+ + ADP + D-glucose-6-phosphate  (cytosol)
   Genes: BCPNCO_13295
   KEGG R00299; MetaNetX MNXR100612

3. D-glucose-6-phosphate aldose-ketose-isomerase, EC 5.3.1.9
   D-glucose-6-phosphate ⇌ D-fructose-6-phosphate  (cytosol)
   Genes: BCPNCO_13750
   KEGG R00771; MetaNetX MNXR106678

4. beta-D-Glucose 6-phosphate ketol-isomerase, EC 5.3.1.9
   beta-D-Glucose 6-phosphate ⇌ D-fructose-6-phosphate  (cytosol)
   Genes: BCPNCO_13750

5. D-glucose-6-phosphate:NADP+ 1-oxidoreductase, EC 1.1.1.49
   NADP + D-glucose-6-phosphate ⇌ H+ + NADPH + 6-phospho-D-glucono-1-5-lactone  (cytosol)
   KEGG R00835; MetaNetX MNXR99907

6. 6-Phospho-D-glucono-1,5-lactone lactonohydrolase, EC 3.1.1.31
   H2O + 6-phospho-D-glucono-1-5-lactone → H+ + 6-Phospho-D-gluconate  (cytosol)
   Genes: BCPNCO_00485
   KEGG R02035; MetaNetX MNXR102539

7. beta-D-Glucose-6-phosphate:NADP+ 1-oxoreductase, EC 1.1.1.49
   NADP + beta-D-Glucose 6-phosphate ⇌ H+ + NADPH + 6-phospho-D-glucono-1-5-lactone  (cytosol)
   KEGG R02736; MetaNetX MNXR99903

8. D-glucose-6-phosphate:NADP+ 1-oxidoreductase, EC 1.1.1.49
   NADP + 6-O-phosphonato-alpha-D-glucopyranose ⇌ H+ + NADPH + 6-phospho-D-glucono-1-5-lactone  (cytosol)

9. alpha-D-Glucose 6-phosphate ketol-isomerase, EC 5.3.1.9
   D-glucose-6-phosphate ⇌ beta-D-Glucose 6-phosphate  (cytosol)
   Genes: BCPNCO_13750

10. 2-phospho-D-glycerate hydro-lyase (phosphoenolpyruvate-forming), EC 4.2.1.11
   2-Phospho-D-glycerate ⇌ H2O + Phosphoenolpyruvate  (cytosol)
   Genes: BCPNCO_03815
   KEGG R00658; MetaNetX MNXR97932

11. ATP:pyruvate 2-O-phosphotransferase, EC 2.7.1.40
   H+ + ADP + Phosphoenolpyruvate → Pyruvate + ATP  (cytosol)
   Genes: BCPNCO_02830 or BCPNCO_05470
   KEGG R00200; MetaNetX MNXR103371

12. (S)-Lactate:NAD+ oxidoreductase, EC 1.1.1.27
   NAD + L-Lactate ⇌ H+ + Pyruvate + NADH  (cytosol)
   Genes: BCPNCO_01485 or BCPNCO_18135
   KEGG R00703; MetaNetX MNXR101040

13. (R)-Lactate:NAD+ oxidoreductase, EC 1.1.1.28
   NAD + D-Lactate ⇌ H+ + Pyruvate + NADH  (cytosol)
   Genes: BCPNCO_08010 or BCPNCO_13810
   KEGG R00704; MetaNetX MNXR101037

14. GTP:pyruvate 2-O-phosphotransferase, EC 2.7.1.40
   H+ + Phosphoenolpyruvate + GDP → Pyruvate + GTP  (cytosol)
   Genes: BCPNCO_02830 or BCPNCO_05470
   KEGG R00430; MetaNetX MNXR100460

15. CTP:pyruvate 2-O-phosphotransferase, EC 2.7.1.40
   H+ + Phosphoenolpyruvate + CDP → Pyruvate + CTP  (cytosol)
   Genes: BCPNCO_02830 or BCPNCO_05470
   KEGG R00572; MetaNetX MNXR103373

16. UTP:pyruvate 2-O-phosphotransferase, EC 2.7.1.40
   H+ + UDP + Phosphoenolpyruvate → Pyruvate + UTP  (cytosol)
   Genes: BCPNCO_02830 or BCPNCO_05470
   KEGG R00659; MetaNetX MNXR103372

17. ITP:pyruvate 2-O-phosphotransferase, EC 2.7.1.40
   H+ + Phosphoenolpyruvate + IDP → Pyruvate + ITP  (cytosol)
   Genes: BCPNCO_02830 or BCPNCO_05470
   KEGG R00724; MetaNetX MNXR103374

18. dATP:pyruvate 2-O-phosphotransferase, EC 2.7.1.40
   H+ + Phosphoenolpyruvate + dADP → Pyruvate + dATP  (cytosol)
   Genes: BCPNCO_02830 or BCPNCO_05470
   KEGG R01138; MetaNetX MNXR97145

19. dGTP:pyruvate 2-O-phosphotransferase, EC 2.7.1.40
   H+ + Phosphoenolpyruvate + dGDP → Pyruvate + dGTP  (cytosol)
   Genes: BCPNCO_02830 or BCPNCO_05470
   KEGG R01858; MetaNetX MNXR95613

20. NTP:pyruvate O2-phosphotransferase, EC 2.7.1.40
   H+ + Phosphoenolpyruvate + NDP → Pyruvate + NTP  (cytosol)
   Genes: BCPNCO_02830 or BCPNCO_05470
   KEGG R02320; MetaNetX MNXR107441

21. Ethanol:NAD+ oxidoreductase, EC 1.1.1.1
   NAD + Ethanol ⇌ H+ + NADH + Acetaldehyde  (cytosol)
   Genes: BCPNCO_17245 or BCPNCO_19285 or BCPNCO_19935
   KEGG R00754; MetaNetX MNXR95725

22. ATP:D-fructose 6-phosphotransferase, EC 2.7.1.4
   ATP + D-Fructose → H+ + ADP + D-fructose-6-phosphate  (cytosol)
   Genes: BCPNCO_02355
   KEGG R00760; MetaNetX MNXR106668

23. Glycerol:NAD+ oxidoreductase, EC 1.1.1.1
   NAD + Glycerol ⇌ H+ + NADH + D-Glyceraldehyde  (cytosol)
   Genes: BCPNCO_10105 or BCPNCO_17245 or BCPNCO_19285 or BCPNCO_19935
   KEGG R01036; MetaNetX MNXR95709

24. 2,3-bisphospho-D-glycerate 2-phosphohydrolase, EC 5.4.2.11, 3.1.3.13
   H2O + DPG → Phosphate + 2 H+ + 3-Phosphoglycerate  (cytosol)
   Genes: BCPNCO_14045

25. ATP:3-phospho-D-glycerate 1-phosphotransferase, EC 2.7.2.3
   3-Phosphoglycerate + ATP ⇌ ADP + 1,3-Bisphospho-D-glycerate  (cytosol)
   Genes: BCPNCO_03800
   KEGG R01512; MetaNetX MNXR102538

26. D-Glyceraldehyde-3-phosphate:NAD+ oxidoreductase(phosphorylating), EC 1.2.1.12
   Phosphate + NAD + Glyceraldehyde3-phosphate ⇌ H+ + NADH + 1,3-Bisphospho-D-glycerate  (cytosol)
   Genes: BCPNCO_03795
   KEGG R01061; MetaNetX MNXR100040

27. 2-Phospho-D-glycerate 2,3-phosphomutase, EC 5.4.2.12
   2-Phospho-D-glycerate ⇌ 3-Phosphoglycerate  (cytosol)
   Genes: BCPNCO_03810 or BCPNCO_14045
   KEGG R01518; MetaNetX MNXR102547

28. D-Ribulose-5-phosphate 3-epimerase, EC 5.1.3.1
   D-Ribulose5-phosphate ⇌ D-Xylulose5-phosphate  (cytosol)
   Genes: BCPNCO_08930
   KEGG R01529; MetaNetX MNXR104083

29. D-Xylulose 5-phosphate D-glyceraldehyde-3-phosphate-lyase (adding phosphate; acetyl-phosphate-forming), EC 4.1.2.9
   Phosphate + D-Xylulose5-phosphate → H2O + Acetylphosphate + Glyceraldehyde3-phosphate  (cytosol)
   Genes: BCPNCO_07030
   KEGG R01621; MetaNetX MNXR107093

30. ATP:beta-D-glucose 6-phosphotransferase, EC 2.7.1.1, 2.7.1.2
   beta-D-Glucose + ATP → H+ + ADP + beta-D-Glucose 6-phosphate  (cytosol)
   Genes: BCPNCO_13295
   KEGG R01600; MetaNetX MNXR107081

31. Retinol:NAD+ oxidoreductase, EC 1.1.1.1
   NAD + Retinol ⇌ H+ + NADH + Retinal  (cytosol)
   Genes: BCPNCO_17050 or BCPNCO_17245 or BCPNCO_19285 or BCPNCO_19935
   KEGG R02124; MetaNetX MNXR103439

32. Propane-1,3-diol:NAD+ 1-oxidoreductase, EC 1.1.1.1
   H+ + NADH + Propanal ⇌ NAD + Optal  (cytosol)
   Genes: BCPNCO_16855 or BCPNCO_16860 or BCPNCO_17245 or BCPNCO_19285 or BCPNCO_19415 or BCPNCO_19935
   KEGG R02377; MetaNetX MNXR95727

33. Phenylethylalcohol:NAD+ oxidoreductase, EC 1.1.1.1
   NAD + 2-phenylethanol ⇌ H+ + NADH + alpha-Tolualdehyde  (cytosol)
   Genes: BCPNCO_17245 or BCPNCO_19285 or BCPNCO_19935
   KEGG R02611; MetaNetX MNXR95722

34. 3-Mercaptolactate:NAD+ oxidoreductase, EC 1.1.1.27
   NAD + 3-Mercaptolactate ⇌ H+ + NADH + Mercaptopyruvate  (cytosol)
   Genes: BCPNCO_01485 or BCPNCO_18135
   KEGG R03104; MetaNetX MNXR107949

35. 3-Phospho-D-erythronate hydro-lyase, EC 4.2.1.11
   3-Phospho-D-erythronate ⇌ H2O + Phosphoenol-4-deoxy-3-tetrulosonate  (cytosol)
   Genes: BCPNCO_03815
   KEGG R04206; MetaNetX MNXR108733

36. 4-Hydroxyphenylethanol:NAD+ oxidoreductase, EC 1.1.1.1
   NAD + Tyrosol ⇌ H+ + NADH + 4-Hydroxyphenylacetaldehyde  (cytosol)
   Genes: BCPNCO_17245 or BCPNCO_19285 or BCPNCO_19935
   KEGG R04304; MetaNetX MNXR108795

37. rxn03282, EC 1.1.1.1
   NAD + 5beta-Cholestane-3alpha,7alpha,26-triol ⇌ H+ + NADH + 3alpha,7alpha-Dihydroxy-5beta-cholestan-26-al  (cytosol)
   Genes: BCPNCO_17245 or BCPNCO_19285 or BCPNCO_19935
   KEGG R04805; MetaNetX MNXR109129

38. 3,4-Dihydroxyphenylethyleneglycol:NAD+ oxidoreductase, EC 1.1.1.1
   NAD + 3,4-Dihydroxyphenylethyleneglycol ⇌ H+ + NADH + 3,4-Dihydroxymandelaldehyde  (cytosol)
   Genes: BCPNCO_17245 or BCPNCO_19285 or BCPNCO_19935
   KEGG R04880; MetaNetX MNXR94833

39. 3-Methylbutanol:NAD(P) oxidoreductase, EC 1.1.1.1
   NAD + Isoamyl alcohol ⇌ H+ + NADH + 3-Methylbutanal  (cytosol)
   Genes: BCPNCO_17245 or BCPNCO_19285 or BCPNCO_19935
   MetaNetX MNXR95720

40. 1-hydroxymethylnaphthalene:NAD+ oxidoreductase, EC 1.1.1.1
   NAD + 1-Naphthalenemethanol ⇌ H+ + NADH + 1-Naphthaldehyde  (cytosol)
   Genes: BCPNCO_17245 or BCPNCO_19285 or BCPNCO_19935
   KEGG R06917; MetaNetX MNXR110642

41. (2-naphthyl)methanol:NAD+ oxidoreductase, EC 1.1.1.1
   NAD + (2-Naphthyl)methanol ⇌ H+ + NADH + 2-Naphthaldehyde  (cytosol)
   Genes: BCPNCO_17245 or BCPNCO_19285 or BCPNCO_19935
   KEGG R06927; MetaNetX MNXR110652

42. Trichloroethanol:NAD+ oxidoreductase, EC 1.1.1.1
   H+ + NADH + Chloral hydrate → H2O + NAD + Trichloroethanol  (cytosol)
   Genes: BCPNCO_17245 or BCPNCO_19285 or BCPNCO_19935
   KEGG R07105; MetaNetX MNXR110813

43. alcophosphamide:NAD+ oxidoreductase, EC 1.1.1.1
   H+ + NADH + Aldophosphamide ⇌ NAD + Alcophosphamide  (cytosol)
   Genes: BCPNCO_17245 or BCPNCO_19285 or BCPNCO_19935
   KEGG R08281; MetaNetX MNXR111836

44. 2-phenyl-1,3-propanediol monocarbamate:NAD+ oxidoreductase, EC 1.1.1.1
   NAD + 2-Phenyl-1,3-propanediol monocarbamate ⇌ H+ + NADH + 3-Carbamoyl-2-phenylpropionaldehyde  (cytosol)
   Genes: BCPNCO_17245 or BCPNCO_19285 or BCPNCO_19935
   KEGG R08306; MetaNetX MNXR111858

45. 4-hydroxy-5-phenyltetrahydro-1,3-oxazin-2-one:NAD+ oxidoreductase, EC 1.1.1.1
   NAD + 4-Hydroxy-5-phenyltetrahydro-1,3-oxazin-2-one ⇌ H+ + NADH + 5-Phenyl-1,3-oxazinane-2,4-dione  (cytosol)
   Genes: BCPNCO_17245 or BCPNCO_19285 or BCPNCO_19935
   KEGG R08310; MetaNetX MNXR111862

46. trans-3-Chloro-2-propene-1-ol:NAD+ oxidoreductase, EC 1.1.1.1
   NAD + trans-3-Chloro-2-propene-1-ol ⇌ H+ + NADH + 3-Chloroallyl aldehyde  (cytosol)
   Genes: BCPNCO_17245 or BCPNCO_19285 or BCPNCO_19935
   KEGG R05233; MetaNetX MNXR109409

47. cis-3-Chloro-2-propene-1-ol:NAD+ oxidoreductase, EC 1.1.1.1
   NAD + cis-3-Chloro-2-propene-1-ol ⇌ H+ + NADH + cis-3-Chloroallyl aldehyde  (cytosol)
   Genes: BCPNCO_17245 or BCPNCO_19285 or BCPNCO_19935
   KEGG R05234; MetaNetX MNXR109410

48. ATP:D-fructose 6-phosphotransferase, EC 2.7.1.4
   ATP + D-Fructose → H+ + ADP + 6-O-phosphonato-beta-D-fructofuranose  (cytosol)
   Genes: BCPNCO_02355

49. alpha-D-Glucose 6-phosphate ketol-isomerase, EC 5.3.1.9
   6-O-phosphonato-alpha-D-glucopyranose ⇌ 6-O-phosphonato-beta-D-fructofuranose  (cytosol)
   Genes: BCPNCO_13750

50. ATP:alpha-D-glucose 6-phosphotransferase, EC 2.7.1.1, 2.7.1.2
   ATP + ALPHA-D-GLUCOSE → H+ + ADP + 6-O-phosphonato-alpha-D-glucopyranose  (cytosol)
   Genes: BCPNCO_13295

51. ATP:D-fructose 6-phosphotransferase, EC 2.7.1.4
   ATP + FRUCTOSE → H+ + ADP + 6-O-phosphonato-beta-D-fructofuranose  (cytosol)
   Genes: BCPNCO_02355

52. Ribulose Phosphate 3 Epimerase, EC 5.1.3.1
   L-ribulose-5-phosphate ⇌ L-Xylulose 5-phosphate  (cytosol)
   Genes: BCPNCO_08930